A KEGG organism pathway
Organism: Stenotrophomonas sp. MYb57 (Prokaryotes > Bacteria > other Gammaproteobacteria > Stenotrophomonas)
Genes are placed on KEGG's reference pathway by orthology. The organism may not use every step.

## Reaction sequence 1 (genes listed for only part of it)
Step 1: UDP-N-acetyl-alpha-D-glucosamine => UDP-3-O-(3-hydroxytetradecanoyl)-N-acetylglucosamine. (3R)-3-Hydroxytetradecanoyl-[acyl-carrier protein] + UDP-N-acetyl-alpha-D-glucosamine <=> Acyl-carrier protein + UDP-3-O-(3-hydroxytetradecanoyl)-N-acetylglucosamine (R04567, EC 2.3.1.129). Catalysed by UDP-N-acetylglucosamine acyltransferase: CLM74_07180.
Step 2: UDP-3-O-(3-hydroxytetradecanoyl)-N-acetylglucosamine => UDP-3-O-(3-hydroxytetradecanoyl)-D-glucosamine. UDP-3-O-(3-hydroxytetradecanoyl)-N-acetylglucosamine + H2O <=> UDP-3-O-(3-hydroxytetradecanoyl)-D-glucosamine + Acetate (R04587, EC 3.5.1.108). Catalysed by UDP-3-O-[3-hydroxymyristoyl] N-acetylglucosamine deacetylase: CLM74_03385.
Step 3: UDP-3-O-(3-hydroxytetradecanoyl)-D-glucosamine => UDP-2,3-bis(3-hydroxytetradecanoyl)glucosamine. UDP-3-O-(3-hydroxytetradecanoyl)-D-glucosamine + (3R)-3-Hydroxytetradecanoyl-[acyl-carrier protein] <=> UDP-2,3-bis(3-hydroxytetradecanoyl)glucosamine + Acyl-carrier protein (R04550, EC 2.3.1.191). Catalysed by UDP-3-O-[3-hydroxymyristoyl] glucosamine N-acyltransferase: lpxD (CLM74_07190).
Step 4: UDP-2,3-bis(3-hydroxytetradecanoyl)glucosamine => Lipid X. UDP-2,3-bis(3-hydroxytetradecanoyl)glucosamine + H2O <=> UMP + Lipid X (R04549, EC 3.6.1.54). Catalysed by UDP-2,3-diacylglucosamine hydrolase: lpxH (CLM74_04365).
Step 5: UDP-2,3-bis(3-hydroxytetradecanoyl)glucosamine + Lipid X => Lipid A disaccharide. UDP-2,3-bis(3-hydroxytetradecanoyl)glucosamine + Lipid X <=> UDP + Lipid A disaccharide (R04606, EC 2.4.1.182). Catalysed by lipid-A-disaccharide synthase: CLM74_07175.
Step 6: Lipid A disaccharide => 2,3,2'3'-Tetrakis(3-hydroxytetradecanoyl)-D-glucosaminyl-1,6-beta-D-glucosamine 1,4'-bisphosphate. ATP + Lipid A disaccharide <=> ADP + 2,3,2'3'-Tetrakis(3-hydroxytetradecanoyl)-D-glucosaminyl-1,6-beta-D-glucosamine 1,4'-bisphosphate (R04657, EC 2.7.1.130). Catalysed by tetraacyldisaccharide 4'-kinase: CLM74_07930.
Step 7: 2,3,2'3'-Tetrakis(3-hydroxytetradecanoyl)-D-glucosaminyl-1,6-beta-D-glucosamine 1,4'-bisphosphate => 3-Deoxy-D-manno-octulosonyl-lipid IV(A). 2,3,2'3'-Tetrakis(3-hydroxytetradecanoyl)-D-glucosaminyl-1,6-beta-D-glucosamine 1,4'-bisphosphate + CMP-3-deoxy-D-manno-octulosonate <=> 3-Deoxy-D-manno-octulosonyl-lipid IV(A) + CMP (R04658, EC 2.4.99.12). Catalysed by 3-deoxy-D-manno-octulosonic-acid transferase: CLM74_17610.
Step 8: 3-Deoxy-D-manno-octulosonyl-lipid IV(A) => KDO2-lipid IVA. 3-Deoxy-D-manno-octulosonyl-lipid IV(A) + CMP-3-deoxy-D-manno-octulosonate <=> KDO2-lipid IVA + CMP (R05074, EC 2.4.99.13). Catalysed by 3-deoxy-D-manno-octulosonic-acid transferase: CLM74_17610.
Step 9: KDO2-lipid IVA => Lauroyl-KDO2-lipid IV(A). Dodecanoyl-[acyl-carrier protein] + KDO2-lipid IVA <=> Lauroyl-KDO2-lipid IV(A) + Acyl-carrier protein (R05146, EC 2.3.1.241). Catalysed by Kdo2-lipid IVA lauroyltransferase/acyltransferase: CLM74_17615, CLM74_18810.
Step 10: Lauroyl-KDO2-lipid IV(A) => KDO2-lipid A. Reaction R05075. No gene is listed for this step.

## Further reactions
- 1-Dephospho-KDO2-lipid A => 1-PEtN-KDO2-lipid A. Phosphatidylethanolamine + 1-Dephospho-KDO2-lipid A <=> Diacylglycerol + 1-PEtN-KDO2-lipid A (R12202, EC 2.7.8.43). Catalysed by lipid A ethanolaminephosphotransferase: CLM74_15905.
- 4'-Dephosphorylated 1-PEtN-KDO-lipid A => H. pylori KDO-lipid A. 4'-Dephosphorylated 1-PEtN-KDO-lipid A + H2O <=> H. pylori KDO-lipid A + (R)-3-(Tetradecanoyloxy)hexadecanoic acid (R12204, EC 3.1.1.-). Catalysed by lipid A 3-O-deacylase: CLM74_18115.
- 3-Deoxy-D-manno-octulosonyl-lipid IV(A) => 4-O-Phospho-alpha-Kdo-(2->6)-lipid IVA. 3-Deoxy-D-manno-octulosonyl-lipid IV(A) + ATP <=> 4-O-Phospho-alpha-Kdo-(2->6)-lipid IVA + ADP (R09767, EC 2.7.1.166). Catalysed by 3-deoxy-D-manno-octulosonic acid kinase: CLM74_04580.
- KDO2-lipid A => KDO2-lipid A 1-(2-aminoethyl diphosphate). Phosphatidylethanolamine + KDO2-lipid A <=> Diacylglycerol + KDO2-lipid A 1-(2-aminoethyl diphosphate) (R11555, EC 2.7.8.43). Catalysed by lipid A ethanolaminephosphotransferase: CLM74_15905.
- KDO2-lipid A 1-(2-aminoethyl diphosphate) => KDO2-lipid A 1,4'-bis(2-aminoethyl diphosphate). Phosphatidylethanolamine + KDO2-lipid A 1-(2-aminoethyl diphosphate) <=> Diacylglycerol + KDO2-lipid A 1,4'-bis(2-aminoethyl diphosphate) (R11557, EC 2.7.8.43). Catalysed by lipid A ethanolaminephosphotransferase: CLM74_15905.
- KDO2-lipid A => 3'-O-Deacylated KDO2-lipid A. KDO2-lipid A + H2O <=> 3'-O-Deacylated KDO2-lipid A + (R)-3-(Tetradecanoyloxy)tetradecanoic acid (R12196, EC 3.1.1.-). Catalysed by lipid A 3-O-deacylase: CLM74_18115.
- KDO2-lipid A => (S)-2-Hydroxymyristate-modified lipid A. KDO2-lipid A + 2-Oxoglutarate + Oxygen <=> (S)-2-Hydroxymyristate-modified lipid A + Succinate + CO2 (R12210, EC 1.14.11.-). Catalysed by beta-hydroxylase: CLM74_19770.
- Octadecanoyl-[acyl-carrier protein] + H. pylori KDO2-lipid IVA <=> Stearoyl-KDO2-lipid IVA + Acyl-carrier protein (R12193, EC 2.3.1.-). Catalysed by Kdo2-lipid IVA lauroyltransferase/acyltransferase: CLM74_17615, CLM74_18810.
- 3-Deoxy-D-manno-octulosonyl-lipid IV(A) + CMP-3-deoxy-D-manno-octulosonate <=> Di[3-deoxy-D-manno-octulosonyl]-lipid IV(A) + CMP (R06285, EC 2.4.99.13). Catalysed by 3-deoxy-D-manno-octulosonic-acid transferase: CLM74_17610.

Name of this pathway: Lipopolysaccharide biosynthesis - Stenotrophomonas sp. MYb57
KEGG pathway stem00540
Class: Metabolism > Glycan biosynthesis and metabolism
